Oxidative Phosphorylation in an organism or community that the file does not name
Subsystem of SRR9219875.asm1 (Gibbons-Lab/2021_microbiome_course_data), a genome-scale metabolic model of an organism or community that the file does not name. It holds 27 reactions and 29 genes.
The model file names no subsystems; reactions are grouped by the subsystem or pathway that their identifiers have in BiGG, VMH, KEGG or MetaCyc, so a group may be only a fragment of its pathway.

1. ATP synthase (four protons for one ATP) (periplasm) (ATPS4rpp), EC 3.6.3.14
   ADP [cytosol] + 4 H+ [periplasm] + Phosphate [cytosol] ⇌ ATP [cytosol] + H2O [cytosol] + 3 H+ [cytosol]
   Genes: (k141_49_10 and k141_49_4 and k141_49_6) or (k141_49_10 and k141_49_5 and k141_49_6) or (k141_49_10 and k141_49_4 and k141_49_5 and k141_49_6)

2. Calcium transport via ABC system (CA2abc), EC 3.6.3.8
   ATP [cytosol] + Calcium [extracellular space] + H2O [cytosol] → ADP [cytosol] + Calcium [cytosol] + H+ [cytosol] + Phosphate [cytosol]
   Genes: k141_57_111

3. Formate dehydrogenase (quinone-8) (periplasm) (FDH4pp)
   Formate [periplasm] + 2 H+ [cytosol] + Ubiquinone-8 [cytosol] → CO2 [periplasm] + H+ [periplasm] + Ubiquinol-8 [cytosol]
   Genes: k141_14_55

4. Hydrogenase (ubiquinone-8: 2 protons) (periplasm) (HYD1pp)
   Hydrogen [cytosol] + 2 H+ [cytosol] + Ubiquinone-8 [cytosol] → 2 H+ [periplasm] + Ubiquinol-8 [cytosol]
   Genes: k141_14_43 and k141_14_44 and k141_14_45 and k141_14_49 and k141_14_51

5. NADH dehydrogenase (ubiquinone-8 & 3 protons) (periplasm) (NADH16pp), EC 1.6.5.3
   4 H+ [cytosol] + NADH [cytosol] + Ubiquinone-8 [cytosol] → 3 H+ [periplasm] + NAD+ [cytosol] + Ubiquinol-8 [cytosol]
   Genes: (k141_14_46 and k141_14_49 and k141_14_51) or (k141_14_46 and k141_14_48 and k141_14_49 and k141_14_51)

6. NADH dehydrogenase (ubiquinone-8 ) (NADH5)
   H+ + NADH + Ubiquinone-8 → NAD+ + Ubiquinol-8  (cytosol)
   Genes: k141_14_51 and k141_59_48 and k141_59_52

7. NAD transhydrogenase (NADTRHD), EC 1.6.1.1, 1.6.1.2, 1.6.1.3
   NAD+ + NADPH → NADH + NADP+  (cytosol)
   Genes: k141_14_70

8. Polyphosphate kinase (PPK)
   ATP + Phosphate → ADP + Diphosphate  (cytosol)
   Genes: k141_53_2

9. Polyphosphate kinase (PPK2)
   ATP + Diphosphate → ADP + Inorganic triphosphate  (cytosol)
   Genes: k141_53_2

10. Succinate dehyrdogenase (SUCD4)
   FADH2 + Ubiquinone-8 → FAD + Ubiquinol-8  (cytosol)
   Genes: k141_34_20 or k141_39_62

11. Succinate dehydrogenase (irreversible) (SUCDi)
   Ubiquinone-8 + Succinate → Fumarate + Ubiquinol-8  (cytosol)
   Genes: k141_15_2

12. Tetrathionate Dehydrogenase ubiquinone 8  periplasm (TETDHpp3)
   Ubiquinol-8 [cytosol] + Tetrathionate [periplasm] → 2 H+ [periplasm] + Ubiquinone-8 [cytosol] + 2 Thiosulfate [periplasm]

13. Thiosulfate Dehydrogenase menaquinone 8  periplasm (TSULDHpp1)
   2 H+ [periplasm] + Menaquinol 8 [cytosol] + Thiosulfate [periplasm] → Hydrogen sulfide [periplasm] + 2 H+ [cytosol] + Menaquinone 8 [cytosol] + Sulfite [periplasm]
   Genes: k141_14_41

14. Formate Dehydrogenase (menaquinone-8) (periplasm) (FDH5pp)
   Formate [periplasm] + 2 H+ [cytosol] + Menaquinone 8 [cytosol] → CO2 [periplasm] + H+ [periplasm] + Menaquinol 8 [cytosol]
   Genes: k141_14_55

15. Cytochrome oxidase bd (menaquinol-8: 2 protons) (periplasm) (CYTBD2pp)
   2 H+ [cytosol] + Menaquinol 8 [cytosol] + 0.5 O2 [cytosol] → H2O [cytosol] + 2 H+ [periplasm] + Menaquinone 8 [cytosol]
   Genes: k141_2_9 and k141_7_13

16. NADH dehydrogenase (menaquinone-8 & 0 protons) (NADH10)
   H+ + Menaquinone 8 + NADH → Menaquinol 8 + NAD+  (cytosol)
   Genes: (k141_14_51 and k141_59_48 and k141_59_52) or (k141_14_44 and k141_14_49 and k141_14_51 and k141_59_50)

17. Dimethyl sulfoxide reductase (Menaquinol 8) (periplasm) (DMSOR1pp)
   Dimethyl sulfoxide [periplasm] + Menaquinol 8 [cytosol] → Dimethyl sulfide [periplasm] + H2O [periplasm] + Menaquinone 8 [cytosol]
   Genes: k141_14_40

18. NADH dehydrogenase (menaquinone-8 & 3 protons) (periplasm) (NADH17pp), EC 1.6.5.3
   4 H+ [cytosol] + Menaquinone 8 [cytosol] + NADH [cytosol] → 3 H+ [periplasm] + Menaquinol 8 [cytosol] + NAD+ [cytosol]
   Genes: (k141_14_46 and k141_14_49 and k141_14_51) or (k141_14_46 and k141_14_48 and k141_14_49 and k141_14_51)

19. Trimethylamine N-oxide reductase (menaquinol 8) (periplasm) (TMAOR1pp)
   H+ [periplasm] + Menaquinol 8 [cytosol] + Trimethylamine N-oxide [periplasm] → H2O [periplasm] + Menaquinone 8 [cytosol] + Trimethylamine [periplasm]
   Genes: k141_14_42

20. NADPH Quinone Reductase (Menaquinone-8) (NADPHQR3)
   H+ + Menaquinone 8 + NADPH → Menaquinol 8 + NADP+  (cytosol)
   Genes: k141_14_42 and k141_56_63

21. Thiosulfate Dehydrogenase Demethylmenaquinol 8  periplasm (TSULDHpp2)
   2-Demethylmenaquinol 8 [cytosol] + 2 H+ [periplasm] + Thiosulfate [periplasm] → 2-Demethylmenaquinone 8 [cytosol] + Hydrogen sulfide [periplasm] + 2 H+ [cytosol] + Sulfite [periplasm]
   Genes: k141_14_41

22. NADH dehydrogenase (demethylmenaquinone-8 & 3 protons) (periplasm) (NADH18pp), EC 1.6.5.3
   2-Demethylmenaquinone 8 [cytosol] + 4 H+ [cytosol] + NADH [cytosol] → 2-Demethylmenaquinol 8 [cytosol] + 3 H+ [periplasm] + NAD+ [cytosol]
   Genes: (k141_14_46 and k141_14_49 and k141_14_51) or (k141_14_46 and k141_14_48 and k141_14_49 and k141_14_51)

23. Dimethyl sulfoxide reductase (Demethylmenaquinol 8) (periplasm) (DMSOR2pp)
   2-Demethylmenaquinol 8 [cytosol] + Dimethyl sulfoxide [periplasm] → 2-Demethylmenaquinone 8 [cytosol] + Dimethyl sulfide [periplasm] + H2O [periplasm]
   Genes: k141_14_40

24. NADH dehydrogenase (demethylmenaquinone-8 & 0 protons) (NADH9)
   2-Demethylmenaquinone 8 + H+ + NADH → 2-Demethylmenaquinol 8 + NAD+  (cytosol)
   Genes: (k141_14_51 and k141_59_48 and k141_59_52) or (k141_14_44 and k141_14_49 and k141_14_51 and k141_59_50)

25. Trimethylamine N-oxide reductase (demethylmenaquinol 8) (periplasm) (TMAOR2pp)
   2-Demethylmenaquinol 8 [cytosol] + H+ [periplasm] + Trimethylamine N-oxide [periplasm] → 2-Demethylmenaquinone 8 [cytosol] + H2O [periplasm] + Trimethylamine [periplasm]
   Genes: k141_14_42

26. Thiosulfate Dehydrogenase ubiquinone 8  periplasm (TSULDHpp3)
   2 H+ [periplasm] + Ubiquinol-8 [cytosol] + Thiosulfate [periplasm] → Hydrogen sulfide [periplasm] + 2 H+ [cytosol] + Ubiquinone-8 [cytosol] + Sulfite [periplasm]
   Genes: k141_14_41

27. Thioredoxin reductase (NADPH) (TRDR), EC 1.6.4.5, 1.8.1.9
   H+ + NADPH + Oxidized thioredoxin → NADP+ + Reduced thioredoxin  (cytosol)
   Genes: k141_34_14 or k141_36_8 or (k141_34_14 and k141_36_8)

Genes: k141_49_10, k141_49_4, k141_49_6, k141_49_5, k141_57_111, k141_2_9, k141_7_13, k141_14_40, k141_14_55, k141_14_43, k141_14_44, k141_14_45, k141_14_49, k141_14_51, k141_59_48, k141_59_52, k141_59_50, k141_14_46, k141_14_48, k141_14_42, k141_56_63, k141_14_70, k141_53_2, k141_34_20, k141_39_62, k141_15_2, k141_34_14, k141_36_8, k141_14_41